Metabolic pathways - Rhizobium sullae (part 9 of 10)
KEGG pathway rsul01100
Organism: Rhizobium sullae (Prokaryotes > Bacteria > Alphaproteobacteria > Rhizobium)
Derived from the reference map by orthology, which does not show that the pathway is active here.

Further reactions:
  Maltodextrin <=> Maltose. Maltodextrin + H2O <=> Maltose (R11262, EC 3.2.1.1). Catalysed by maltose alpha-D-glucosyltransferase / alpha-amylase: treS, N2599_23790.
  Maltose <=> D-Glucose. Maltose + H2O <=> 2 D-Glucose (R00028, EC 3.2.1.20). Catalysed by alpha-glucosidase: N2599_01550, N2599_11925.
  Maltose <=> alpha,alpha-Trehalose (R01557, EC 5.4.99.16). Catalysed by maltose alpha-D-glucosyltransferase / alpha-amylase: treS, N2599_23790.
  Tetrahydrobiopterin <=> 4a-Hydroxytetrahydrobiopterin. L-Phenylalanine + Tetrahydrobiopterin + Oxygen <=> L-Tyrosine + 4a-Hydroxytetrahydrobiopterin (R07211, EC 1.14.16.1). Catalysed by phenylalanine-4-hydroxylase: N2599_10775.
  4a-Hydroxytetrahydrobiopterin <=> Dihydrobiopterin. 4a-Hydroxytetrahydrobiopterin <=> Dihydrobiopterin + H2O (R04734, EC 4.2.1.96). Catalysed by 4a-hydroxytetrahydrobiopterin dehydratase: N2599_16810.
  Tetrahydrobiopterin <=> 7,8-Dihydrobiopterin. Tetrahydrobiopterin + NADP+ <=> 7,8-Dihydrobiopterin + NADPH + H+ (R11765, EC 1.5.1.3). Catalysed by dihydrofolate reductase: N2599_05585.
  Naringenin 7-O-beta-D-glucoside <=> Naringin. Naringin + H2O <=> Naringenin 7-O-beta-D-glucoside + beta-L-Rhamnose (R13064, EC 3.2.1.40). Catalysed by alpha-L-rhamnosidase: N2599_27940.
  Naringenin <=> Naringenin 7-O-beta-D-glucoside. Naringenin 7-O-beta-D-glucoside + H2O <=> Naringenin + beta-D-Glucose (R13081, EC 3.2.1.21). Catalysed by beta-glucosidase: N2599_15265.
  Tyramine <=> 4-Hydroxyphenylacetaldehyde. Tyramine + H2O + Oxygen <=> 4-Hydroxyphenylacetaldehyde + Ammonia + Hydrogen peroxide (R02382, EC 1.4.3.4). Catalysed by monoamine oxidase: N2599_14680.
  (S)-4-Hydroxymandelonitrile <=> Dhurrin. Dhurrin + H2O <=> (S)-4-Hydroxymandelonitrile + beta-D-Glucose (R10035, EC 3.2.1.21). Catalysed by beta-glucosidase: N2599_15265.
  Galactosylceramide <=> Sulfatide. Sulfatide + H2O <=> Galactosylceramide + Sulfate (R04856, EC 3.1.6.1). Catalysed by arylsulfatase: N2599_13465, N2599_28900, N2599_28905, N2599_28940.
  Reduced FMN <=> FMN. Reduced FMN + NADP+ <=> FMN + NADPH + H+ (R05706, EC 1.5.1.38). Catalysed by FMN reductase: N2599_06940, msuE.
  Reduced FMN <=> Dimethylbenzimidazole. Reduced FMN + Oxygen <=> Dimethylbenzimidazole + D-Erythrose 4-phosphate + H2O (R09083, EC 1.13.11.79). Catalysed by 5,6-dimethylbenzimidazole synthase: bluB (N2599_07485).
  Reduced FMN <=> Prenylated FMNH2. Dimethylallyl phosphate + Reduced FMN <=> Prenylated FMNH2 + Orthophosphate (R11225, EC 2.5.1.129). Catalysed by flavin prenyltransferase: N2599_26435.
  Formaldehyde <=> Formate. Formaldehyde + NAD+ + H2O <=> Formate + NADH + H+ (R00604, EC 1.2.1.46). Catalysed by glutathione-independent formaldehyde dehydrogenase: fdhA (N2599_23900).
  Formaldehyde <=> S-(Hydroxymethyl)glutathione. Glutathione + Formaldehyde <=> S-(Hydroxymethyl)glutathione (R06982, EC 4.4.1.22). Catalysed by S-(hydroxymethyl)glutathione synthase: gfa (N2599_31060).
  S-(Hydroxymethyl)glutathione <=> S-Formylglutathione. S-(Hydroxymethyl)glutathione + NAD+ <=> S-Formylglutathione + NADH + H+ (R06983, EC 1.1.1.284). Catalysed by S-(hydroxymethyl)glutathione dehydrogenase / alcohol dehydrogenase: N2599_08070, N2599_31065.
  S-Formylglutathione <=> Formate. S-Formylglutathione + H2O <=> Formate + Glutathione (R00527, EC 3.1.2.12). Catalysed by S-formylglutathione hydrolase: fghA (N2599_08055).
  Methylamine <=> N-Methyl-L-glutamate. Methylamine + L-Glutamate <=> Ammonia + N-Methyl-L-glutamate (R01586, EC 2.1.1.21). Catalysed by methylamine---glutamate N-methyltransferase subunit A: N2599_22120; methylamine---glutamate N-methyltransferase subunit B: N2599_22125; methylamine---glutamate N-methyltransferase subunit C: N2599_22130.
  N-Methyl-L-glutamate <=> Formaldehyde. N-Methyl-L-glutamate + Acceptor + H2O <=> L-Glutamate + Formaldehyde + Reduced acceptor (R00609, EC 1.5.99.5). Catalysed by methylglutamate dehydrogenase subunit A: N2599_21200, N2599_22105; methylglutamate dehydrogenase subunit B: N2599_21205, N2599_22100; methylglutamate dehydrogenase subunit C: N2599_21210, N2599_22095; methylglutamate dehydrogenase subunit D: N2599_22090.
  D-Galacturonate <=> D-Galactaro-1,5-lactone. D-Galacturonate + NAD+ <=> D-Galactaro-1,5-lactone + NADH + H+ (R10841, EC 1.1.1.203). Catalysed by uronate dehydrogenase: N2599_24345.
  Molybdoenzyme molybdenum cofactor <=> Guanylyl molybdenum cofactor. Molybdoenzyme molybdenum cofactor + GTP <=> Guanylyl molybdenum cofactor + Diphosphate (R11581, EC 2.7.7.77). Catalysed by molybdenum cofactor guanylyltransferase: mobA (N2599_07340).
  Dopamine <=> 3,4-Dihydroxyphenylacetaldehyde. Dopamine + H2O + Oxygen <=> 3,4-Dihydroxyphenylacetaldehyde + Ammonia + Hydrogen peroxide (R04300, EC 1.4.3.4). Catalysed by monoamine oxidase: N2599_14680.
  3-Methoxytyramine <=> 3-Methoxy-4-hydroxyphenylacetaldehyde. 3-Methoxytyramine + H2O + Oxygen <=> 3-Methoxy-4-hydroxyphenylacetaldehyde + Hydrogen peroxide + Ammonia (R04890, EC 1.4.3.4). Catalysed by monoamine oxidase: N2599_14680.
  5-Oxoproline <=> L-Glutamate. ATP + 5-Oxoproline + 2 H2O <=> ADP + Orthophosphate + L-Glutamate (R00251, EC 3.5.2.9). Catalysed by 5-oxoprolinase (ATP-hydrolysing) subunit A: N2599_25610, N2599_32375, N2599_32720; 5-oxoprolinase (ATP-hydrolysing) subunit C: N2599_32725.
  Propanoate <=> Propanoyl-CoA. ATP + Propanoate + CoA <=> AMP + Diphosphate + Propanoyl-CoA (R00925, EC 6.2.1.1, 6.2.1.17). Catalysed by acetyl-CoA synthetase: N2599_16050, acs; propionyl-CoA synthetase: N2599_18000.
  Propanoate <=> Propanoyl-CoA. Acetyl-CoA + Propanoate <=> Acetate + Propanoyl-CoA (R00928, EC 2.8.3.1). Catalysed by propionate CoA-transferase: N2599_04875, N2599_34250.
  Propanoate <=> Propanoyl phosphate. ATP + Propanoate <=> ADP + Propanoyl phosphate (R01353, EC 2.7.2.1). Catalysed by acetate kinase: N2599_09830, N2599_26045, N2599_29595.
  D-Tagatose 6-phosphate <=> D-Fructose 6-phosphate (R11623, EC 5.1.3.40). Catalysed by D-tagatose 6-phosphate 4-epimerase: N2599_27740.
  myo-Inositol 4-phosphate <=> myo-Inositol. myo-Inositol 4-phosphate + H2O <=> myo-Inositol + Orthophosphate (R01186, EC 3.1.3.25). Catalysed by myo-inositol-1(or 4)-monophosphatase: N2599_02150, N2599_14550, N2599_25530, N2599_26635, N2599_27155.
  Glycerone <=> Glycerone phosphate. Phosphoenolpyruvate + Glycerone <=> Pyruvate + Glycerone phosphate (R01012, EC 2.7.1.121). Catalysed by phosphoenolpyruvate---glycerone phosphotransferase subunit DhaK: dhaK (N2599_24800), N2599_29505, N2599_32180; phosphoenolpyruvate---glycerone phosphotransferase subunit DhaL: dhaL (N2599_24825), dhaL (N2599_32175); phosphoenolpyruvate---glycerone phosphotransferase subunit DhaM: dhaM (N2599_24820).
  4-Aminobutyraldehyde <=> 4-Aminobutanoate. 4-Aminobutyraldehyde + NADP+ + H2O <=> 4-Aminobutanoate + NADPH + H+ (R01986, EC 1.2.1.3). Catalysed by aldehyde dehydrogenase (NAD+): N2599_27785.
  4-Aminobutyraldehyde <=> 4-Aminobutanoate. 4-Aminobutyraldehyde + NAD+ + H2O <=> 4-Aminobutanoate + NADH + H+ (R02549, EC 1.2.1.19, 1.2.1.3). Catalysed by aldehyde dehydrogenase (NAD+): N2599_27785; aminobutyraldehyde dehydrogenase: N2599_15395.
  Putrescine <=> 4-Aminobutyraldehyde. Putrescine + Pyruvate <=> 4-Aminobutyraldehyde + L-Alanine (R08714, EC 2.6.1.113). Catalysed by putrescine---pyruvate transaminase: N2599_03995.
  L-Noradrenaline <=> 3,4-Dihydroxymandelaldehyde. L-Noradrenaline + H2O + Oxygen <=> 3,4-Dihydroxymandelaldehyde + Ammonia + Hydrogen peroxide (R02532, EC 1.4.3.4). Catalysed by monoamine oxidase: N2599_14680.
  3,4-Dihydroxymandelaldehyde <=> L-Adrenaline. L-Adrenaline + H2O + Oxygen <=> 3,4-Dihydroxymandelaldehyde + Methylamine + Hydrogen peroxide (R02919, EC 1.4.3.4). Catalysed by monoamine oxidase: N2599_14680.
  L-Metanephrine <=> 3-Methoxy-4-hydroxyphenylglycolaldehyde. L-Metanephrine + H2O + Oxygen <=> 3-Methoxy-4-hydroxyphenylglycolaldehyde + Hydrogen peroxide + Methylamine (R04894, EC 1.4.3.4). Catalysed by monoamine oxidase: N2599_14680.
  3,4-Dihydroxymandelaldehyde <=> 3,4-Dihydroxyphenylethyleneglycol. 3,4-Dihydroxyphenylethyleneglycol + NAD+ <=> 3,4-Dihydroxymandelaldehyde + NADH + H+ (R04880, EC 1.1.1.1). Catalysed by alcohol dehydrogenase: N2599_03315, N2599_06755; S-(hydroxymethyl)glutathione dehydrogenase / alcohol dehydrogenase: N2599_08070, N2599_31065; alcohol dehydrogenase, propanol-preferring: N2599_03315, adhP, N2599_26145.
  L-Normetanephrine <=> 3-Methoxy-4-hydroxyphenylglycolaldehyde. L-Normetanephrine + H2O + Oxygen <=> 3-Methoxy-4-hydroxyphenylglycolaldehyde + Ammonia + Hydrogen peroxide (R04893, EC 1.4.3.4). Catalysed by monoamine oxidase: N2599_14680.
  Creatinine <=> Creatine. Creatinine + H2O <=> Creatine (R01884, EC 3.5.2.10). Catalysed by creatinine amidohydrolase: N2599_08535, N2599_15145, N2599_22340.
  Creatinine <=> N-Methylhydantoin. Creatinine + H2O <=> N-Methylhydantoin + Ammonia (R02922, EC 3.5.4.21). Catalysed by cytosine/creatinine deaminase: N2599_08510, N2599_15875, N2599_32435.
  L-Glutamate 5-semialdehyde <=> L-Glutamate. L-Glutamate 5-semialdehyde + NAD+ + H2O <=> L-Glutamate + NADH + H+ (R00245, EC 1.2.1.88). Catalysed by RHH-type transcriptional regulator, proline utilization regulon repressor / proline dehydrogenase / delta 1-pyrroline-5-carboxylate dehydrogenase: putA.
  3'-Phosphoadenylyl sulfate <=> Adenylyl sulfate. 3'-Phosphoadenylyl sulfate + H2O <=> Adenylyl sulfate + Orthophosphate (R00508, EC 3.1.3.7). Catalysed by 3'(2'), 5'-bisphosphate nucleotidase: cysQ (N2599_12960).
  Parapyruvate <=> Pyruvate. Parapyruvate <=> 2 Pyruvate (R00008, EC 4.1.3.17). Catalysed by 4-hydroxy-4-methyl-2-oxoglutarate aldolase: N2599_32680.
  Galactitol <=> D-Tagatose. Galactitol + NAD+ <=> D-Tagatose + NADH + H+ (R02928, EC 1.1.1.16). Catalysed by galactitol 2-dehydrogenase / sorbitol dehydrogenase: N2599_27685.
  D-Tagatose <=> D-Tagatose 6-phosphate. ATP + D-Tagatose <=> ADP + D-Tagatose 6-phosphate (R02927, EC 2.7.1.101). Catalysed by tagatose kinase: N2599_27735.
  D-Galactose <=> D-Galactono-1,4-lactone. D-Galactose + NAD+ <=> D-Galactono-1,4-lactone + NADH + H+ (R01094, EC 1.1.1.48). Catalysed by D-galactose 1-dehydrogenase: N2599_04580; galactose dehydrogenase: N2599_02215.
  D-Galactose <=> D-Galactono-1,4-lactone. D-Galactose + NADP+ <=> D-Galactono-1,4-lactone + NADPH + H+ (R01097, EC 1.1.1.120, 1.1.1.48). Catalysed by D-galactose 1-dehydrogenase: N2599_04580; galactose dehydrogenase: N2599_02215.
  Arabinan <=> L-Arabinose. Arabinan + H2O <=> Arabinan + L-Arabinose (R01762, EC 3.2.1.55). Catalysed by alpha-L-arabinofuranosidase: N2599_33520.
  Lactose <=> alpha-D-Glucose + D-Galactose. Lactose + H2O <=> alpha-D-Glucose + D-Galactose (R01678, EC 3.2.1.23). Catalysed by beta-galactosidase: N2599_15545, N2599_28050.
  Raffinose <=> Sucrose. Raffinose + H2O <=> D-Galactose + Sucrose (R01103, EC 3.2.1.22). Catalysed by alpha-galactosidase: N2599_22715, N2599_22740.
  Raffinose <=> Melibiose. Raffinose + H2O <=> Melibiose + D-Fructose (R02410, EC 3.2.1.26). Catalysed by beta-fructofuranosidase: N2599_20175, N2599_25810.
  Melibiose <=> D-Glucose. Melibiose + H2O <=> D-Galactose + D-Glucose (R01101, EC 3.2.1.22). Catalysed by alpha-galactosidase: N2599_22715, N2599_22740.
  Stachyose <=> D-Gal alpha 1->6D-Gal alpha 1->6D-Glucose. Stachyose + H2O <=> D-Gal alpha 1->6D-Gal alpha 1->6D-Glucose + D-Fructose (R03635, EC 3.2.1.26). Catalysed by beta-fructofuranosidase: N2599_20175, N2599_25810.
  D-Gal alpha 1->6D-Gal alpha 1->6D-Glucose <=> D-Galactose. D-Gal alpha 1->6D-Gal alpha 1->6D-Glucose + H2O <=> D-Galactose + Melibiose (R05549, EC 3.2.1.22). Catalysed by alpha-galactosidase: N2599_22715, N2599_22740.
  Raffinose <=> Stachyose. Stachyose + H2O <=> Raffinose + D-Galactose (R03634, EC 3.2.1.22). Catalysed by alpha-galactosidase: N2599_22715, N2599_22740.
  sn-Glycerol 3-phosphate <=> Glycerone phosphate. sn-Glycerol 3-phosphate + NAD+ <=> Glycerone phosphate + NADH + H+ (R00842, EC 1.1.1.94). Catalysed by glycerol-3-phosphate dehydrogenase (NAD(P)+): N2599_16680, N2599_17910.
  sn-Glycerol 3-phosphate <=> Glycerone phosphate. sn-Glycerol 3-phosphate + NADP+ <=> Glycerone phosphate + NADPH + H+ (R00844, EC 1.1.1.94). Catalysed by glycerol-3-phosphate dehydrogenase (NAD(P)+): N2599_16680, N2599_17910.
  sn-Glycerol 3-phosphate <=> Glycerol. ATP + Glycerol <=> ADP + sn-Glycerol 3-phosphate (R00847, EC 2.7.1.30). Catalysed by glycerol kinase: glpK (N2599_12070), N2599_31865.
  sn-Glycerol 3-phosphate <=> Glycerone phosphate. sn-Glycerol 3-phosphate + FAD <=> Glycerone phosphate + FADH2 (R00848, EC 1.1.5.3). Catalysed by glycerol-3-phosphate dehydrogenase: glpD (N2599_15620), N2599_32020, N2599_32105.
  sn-Glycerol 3-phosphate <=> 1-Acyl-sn-glycerol 3-phosphate. Acyl phosphate + sn-Glycerol 3-phosphate <=> 1-Acyl-sn-glycerol 3-phosphate + Orthophosphate (R12241, EC 2.3.1.275). Catalysed by acyl phosphate:glycerol-3-phosphate acyltransferase: plsY (N2599_10440), plsY (N2599_24155).
  1,2-Diacyl-sn-glycerol <=> Phosphatidate. ATP + 1,2-Diacyl-sn-glycerol <=> ADP + Phosphatidate (R02240, EC 2.7.1.107). Catalysed by diacylglycerol kinase (ATP): N2599_07195.
  N-Acetyl-D-glucosamine 6-phosphate <=> D-Glucosamine 6-phosphate. N-Acetyl-D-glucosamine 6-phosphate + H2O <=> D-Glucosamine 6-phosphate + Acetate (R02059, EC 3.5.1.25). Catalysed by N-acetylglucosamine-6-phosphate deacetylase: nagA (N2599_17230).
  1-Aminocyclopropane-1-carboxylate <=> 2-Oxobutanoate. 1-Aminocyclopropane-1-carboxylate + H2O <=> 2-Oxobutanoate + Ammonia (R00997, EC 3.5.99.7). Catalysed by 1-aminocyclopropane-1-carboxylate deaminase: N2599_18625.
  Lactosylceramide <=> Globotriaosylceramide. H2O + Globotriaosylceramide <=> D-Galactose + Lactosylceramide (R05961, EC 3.2.1.22). Catalysed by alpha-galactosidase: N2599_22715, N2599_22740.
  Globotriaosylceramide <=> Globoside. H2O + Globoside <=> N-Acetyl-D-galactosamine + Globotriaosylceramide (R05963, EC 3.2.1.52). Catalysed by hexosaminidase: N2599_21980.
  GM3 <=> GM2. GM2 + H2O <=> GM3 + N-Acetyl-D-galactosamine (R06004, EC 3.2.1.52). Catalysed by hexosaminidase: N2599_21980.
  5-Dehydro-4-deoxy-D-glucuronate <=> (4S)-4,6-Dihydroxy-2,5-dioxohexanoate (R04383, EC 5.3.1.17). Catalysed by 4-deoxy-L-threo-5-hexosulose-uronate ketol-isomerase: kduI (N2599_15700), kduI (N2599_25360).
  4-Deoxy-L-threo-hex-4-enopyranuronate <=> 5-Dehydro-4-deoxy-D-glucuronate (R13196, EC 4.2.99.25). Catalysed by unsaturated pyranuronate lyase: N2599_24525.
  CDP-diacylglycerol <=> Phosphatidylglycerophosphate. CDP-diacylglycerol + sn-Glycerol 3-phosphate <=> CMP + Phosphatidylglycerophosphate (R01801, EC 2.7.8.5). Catalysed by CDP-diacylglycerol---glycerol-3-phosphate 3-phosphatidyltransferase: pgsA (N2599_04630).
  Cardiolipin <=> Phosphatidylglycerol. 2 Phosphatidylglycerol <=> Cardiolipin + Glycerol (R07390, EC 2.7.8.-). Catalysed by cardiolipin synthase A/B: N2599_23950.
  D-Glucose 6-phosphate <=> D-Glucose. ATP + D-Glucose <=> ADP + D-Glucose 6-phosphate (R00299, EC 2.7.1.2). Catalysed by glucokinase: N2599_19215; glucokinase: N2599_31350.
  D-Glucose 6-phosphate <=> D-Fructose 6-phosphate (R00771, EC 5.3.1.9). Catalysed by glucose-6-phosphate isomerase: pgi.
  D-Ornithine <=> 5-Amino-2-oxopentanoic acid. D-Ornithine + 2-Oxo acid <=> 5-Amino-2-oxopentanoic acid + D-Amino acid (R02459, EC 2.6.1.21). Catalysed by D-alanine transaminase: N2599_08970, N2599_32380.
  Lactosylceramide <=> Glucosylceramide. Lactosylceramide + H2O <=> Glucosylceramide + D-Galactose (R03355, EC 3.2.1.23). Catalysed by beta-galactosidase: N2599_15545, N2599_28050.
  Lactosylceramide sulfate <=> Gangliotriaosylceramide-II3 sulfate. Gangliotriaosylceramide-II3 sulfate + H2O <=> Lactosylceramide sulfate + N-Acetyl-D-galactosamine (R12963, EC 3.2.1.52). Catalysed by hexosaminidase: N2599_21980.
  Glutathione <=> Cys-Gly. Glutathione + H2O <=> Cys-Gly + L-Glutamate (R00494, EC 3.4.19.13). Catalysed by gamma-glutamyltranspeptidase / glutathione hydrolase: ggt (N2599_14610), N2599_25285.
  Cys-Gly <=> Glycine + L-Cysteine. Cys-Gly + H2O <=> L-Cysteine + Glycine (R00899, EC 3.4.11.1, 3.4.11.2). Catalysed by leucyl aminopeptidase: N2599_04565, N2599_19430; aminopeptidase N: pepN (N2599_03890).
  Glutathione <=> (5-L-Glutamyl)-L-amino acid. Glutathione + L-Amino acid <=> Cys-Gly + (5-L-Glutamyl)-L-amino acid (R01262, EC 2.3.2.2). Catalysed by gamma-glutamyltranspeptidase / glutathione hydrolase: ggt, N2599_25285.
  Glutathione <=> R-S-Glutathione. RX + Glutathione <=> Halide + R-S-Glutathione (R03522, EC 2.5.1.18). Catalysed by glutathione S-transferase: N2599_03060, N2599_03095, N2599_04650, N2599_05140, N2599_06855, N2599_07290, N2599_07645, N2599_17360, N2599_19730, N2599_20405, N2599_23910, gstA (N2599_27025), N2599_33050, N2599_33320.
  R-S-Glutathione <=> R-S-Cysteinylglycine. R-S-Glutathione + H2O <=> R-S-Cysteinylglycine + L-Glutamate (R03916, EC 2.3.2.2). Catalysed by gamma-glutamyltranspeptidase / glutathione hydrolase: ggt, N2599_25285.
  R-S-Cysteinylglycine <=> S-Substituted L-cysteine. R-S-Cysteinylglycine + H2O <=> S-Substituted L-cysteine + Glycine (R04951, EC 3.4.11.1, 3.4.11.2). Catalysed by leucyl aminopeptidase: N2599_04565, N2599_19430; aminopeptidase N: pepN.
  Glutathione disulfide <=> Glutathione. 2 Glutathione + NADP+ <=> Glutathione disulfide + NADPH + H+ (R00115, EC 1.8.1.7). Catalysed by glutathione reductase (NADPH): gor (N2599_07440).
  Glutathione <=> 5-Oxoproline + Cys-Gly. Glutathione <=> Cys-Gly + 5-Oxoproline (R11861, EC 4.3.2.7). Catalysed by glutathione-specific gamma-glutamylcyclotransferase: N2599_16210.
  Glutathione disulfide <=> Glutathione. 2 Glutathione + ROOH <=> Glutathione disulfide + H2O + ROH (R12578, EC 1.11.1.27). Catalysed by glutaredoxin/glutathione-dependent peroxiredoxin: N2599_02780.
  L-Fucose <=> L-Fucono-1,5-lactone. L-Fucose + NAD+ <=> L-Fucono-1,5-lactone + NADH + H+ (R08926, EC 1.1.1.122). Catalysed by D-threo-aldose 1-dehydrogenase: N2599_00630.
  L-Fucono-1,5-lactone <=> L-Fuconate. L-Fucono-1,5-lactone + H2O <=> L-Fuconate (R10689, EC 3.1.1.120). Catalysed by L-fucono-1,5-lactonase: N2599_27060.
  Nitroalkane <=> Nitrite. Ethylnitronate + Oxygen + Reduced FMN <=> Acetaldehyde + Nitrite + FMN + H2O (R00025, EC 1.13.12.16). Catalysed by nitronate monooxygenase: N2599_00685.
  Peptide <=> L-Proline. Peptide + H2O <=> L-Proline + Peptide (R00135, EC 3.4.11.5). Catalysed by proline iminopeptidase: pip (N2599_04385), pip (N2599_08175), N2599_15635.
  (R)-Malate <=> Pyruvate. (R)-Malate + NAD+ <=> Pyruvate + CO2 + NADH + H+ (R00215, EC 1.1.1.83). Catalysed by tartrate dehydrogenase/decarboxylase / D-malate dehydrogenase: N2599_27790.
  4-Carboxy-4-hydroxy-2-oxoadipate <=> Oxaloacetate. 4-Carboxy-4-hydroxy-2-oxoadipate <=> Oxaloacetate + Pyruvate (R00350, EC 4.1.3.17). Catalysed by 4-hydroxy-4-methyl-2-oxoglutarate aldolase: N2599_32680.
  4-Hydroxy-2-oxoglutarate <=> Glyoxylate. 4-Hydroxy-2-oxoglutarate <=> Pyruvate + Glyoxylate (R00470, EC 4.1.3.42). Catalysed by 2-dehydro-3-deoxyphosphogluconate aldolase / (4S)-4-hydroxy-2-oxoglutarate aldolase: N2599_15225.
  L-Asparagine <=> L-Aspartate. L-Asparagine + H2O <=> L-Aspartate + Ammonia (R00485, EC 3.5.1.1). Catalysed by L-asparaginase / beta-aspartyl-peptidase: N2599_22485.
  Nitrile <=> Ammonia. Nitrile + 2 H2O <=> Carboxylate + Ammonia (R00540, EC 3.5.5.1). Catalysed by nitrilase: N2599_31210.
  ITP <=> IMP. ITP + H2O <=> IMP + Diphosphate (R00720, EC 3.6.1.66). Catalysed by XTP/dITP diphosphohydrolase: rdgB; nucleoside triphosphate diphosphatase: mazG.
  ITP <=> IDP. ATP + IDP <=> ADP + ITP (R00722, EC 2.7.4.6). Catalysed by nucleoside-diphosphate kinase: ndk.
  Ethanol <=> Acetaldehyde. Ethanol + NADP+ <=> Acetaldehyde + NADPH + H+ (R00746, EC 1.1.1.2). Catalysed by alcohol dehydrogenase (NADP+): N2599_06335.
  Ethanol <=> Acetaldehyde. Ethanol + NAD+ <=> Acetaldehyde + NADH + H+ (R00754, EC 1.1.1.1). Catalysed by alcohol dehydrogenase: N2599_03315, N2599_06755; S-(hydroxymethyl)glutathione dehydrogenase / alcohol dehydrogenase: N2599_08070, N2599_31065; alcohol dehydrogenase, propanol-preferring: N2599_03315, adhP, N2599_26145.
  Mannitol <=> D-Fructose. Mannitol + NAD+ <=> D-Fructose + NADH + H+ (R00868, EC 1.1.1.67). Catalysed by mannitol 2-dehydrogenase: N2599_15455.
  D-Sorbitol <=> D-Fructose. D-Sorbitol + NAD+ <=> D-Fructose + NADH + H+ (R00875, EC 1.1.1.-). Catalysed by galactitol 2-dehydrogenase / sorbitol dehydrogenase: N2599_27685.
  D-Ribose <=> D-Ribose 5-phosphate. ATP + D-Ribose <=> ADP + D-Ribose 5-phosphate (R01051, EC 2.7.1.15). Catalysed by ribokinase: N2599_00280, N2599_28525.
  O-Acetyl-L-homoserine <=> L-Homocysteine. O-Acetyl-L-homoserine + Hydrogen sulfide <=> L-Homocysteine + Acetate (R01287, EC 2.5.1.49). Catalysed by O-acetylhomoserine (thiol)-lyase: N2599_10730.
  Acyl-[acyl-carrier protein] <=> trans-2,3-Dehydroacyl-[acyl-carrier protein]. Acyl-[acyl-carrier protein] + NADP+ <=> trans-2,3-Dehydroacyl-[acyl-carrier protein] + NADPH + H+ (R01404, EC 1.3.1.10). Catalysed by enoyl-[acyl-carrier protein] reductase I: fabI.
  5-Methylcytosine <=> Thymine. 5-Methylcytosine + H2O <=> Thymine + Ammonia (R01411, EC 3.5.4.1). Catalysed by cytosine/creatinine deaminase: N2599_08510, N2599_15875, N2599_32435.
  1,4-beta-D-Xylan <=> D-Xylose. D-Xylose + 1,4-beta-D-Xylan <=> 1,4-beta-D-Xylan + H2O (R01433, EC 3.2.1.37). Catalysed by xylan 1,4-beta-xylosidase: N2599_06835.
  D-Xylose <=> D-Xylonolactone. D-Xylose + NAD+ <=> D-Xylonolactone + NADH + H+ (R01429, EC 1.1.1.175). Catalysed by D-xylose 1-dehydrogenase: N2599_21135.
  D-Xylonate <=> 2-Dehydro-3-deoxy-D-xylonate. D-Xylonate <=> 2-Dehydro-3-deoxy-D-xylonate + H2O (R02429, EC 4.2.1.82). Catalysed by xylonate dehydratase: N2599_13115.
  D-Xylose <=> D-Xylulose (R01432, EC 5.3.1.5). Catalysed by xylose isomerase: xylA.
  Cob(I)alamin <=> Cobamide coenzyme. ATP + Cob(I)alamin <=> Triphosphate + Cobamide coenzyme (R01492, EC 2.5.1.17). Catalysed by cob(I)alamin adenosyltransferase: N2599_16125; cob(I)alamin adenosyltransferase: cobO.
  Deoxycytidine <=> dCMP. dCMP + H2O <=> Deoxycytidine + Orthophosphate (R01664, EC 3.1.3.5, 3.1.3.89). Catalysed by 5'/3'-nucleotidase: surE; 5'-nucleotidase: N2599_04295; 5'-nucleotidase / UDP-sugar diphosphatase: N2599_14740.
  Pyridoxal <=> Pyridoxine. Pyridoxine + NADP+ <=> Pyridoxal + NADPH + H+ (R01708, EC 1.1.1.65). Catalysed by pyridoxine 4-dehydrogenase: N2599_04710.
  Pyridoxal <=> Pyridoxamine. Pyridoxamine + H2O + Oxygen <=> Pyridoxal + Ammonia + Hydrogen peroxide (R01710, EC 1.4.3.5). Catalysed by pyridoxamine 5'-phosphate oxidase: pdxH.
  Pyridoxal <=> Pyridoxine. Pyridoxine + Oxygen <=> Pyridoxal + Hydrogen peroxide (R01711, EC 1.4.3.5). Catalysed by pyridoxamine 5'-phosphate oxidase: pdxH.
  (R)-S-Lactoylglutathione <=> (R)-Lactate. (R)-S-Lactoylglutathione + H2O <=> Glutathione + (R)-Lactate (R01736, EC 3.1.2.6). Catalysed by hydroxyacylglutathione hydrolase: N2599_11180, gloB (N2599_16235).
  O-Acetyl-L-homoserine <=> L-Homoserine. Acetyl-CoA + L-Homoserine <=> CoA + O-Acetyl-L-homoserine (R01776, EC 2.3.1.31). Catalysed by homoserine O-acetyltransferase/O-succinyltransferase: N2599_34325; homoserine O-succinyltransferase/O-acetyltransferase: metA.
  Quinate <=> 3-Dehydroquinate. Quinate + NAD+ <=> 3-Dehydroquinate + NADH + H+ (R01872, EC 1.1.1.24). Catalysed by quinate/shikimate dehydrogenase (NAD+): N2599_20680.
  D-Glucosamine <=> D-Glucosamine 6-phosphate. ATP + D-Glucosamine <=> ADP + D-Glucosamine 6-phosphate (R01961, EC 2.7.1.8). Catalysed by glucosamine kinase: N2599_05015.
  O-Acetyl-L-homoserine <=> L-Homocysteine. O-Acetyl-L-homoserine + Thiosulfate + Thioredoxin + H+ <=> L-Homocysteine + Sulfite + Thioredoxin disulfide + Acetate (R02026). Catalysed by O-acetylhomoserine (thiol)-lyase: N2599_10730.
  Imidazole-4-acetaldehyde <=> Imidazole-4-acetate. Imidazole-4-acetaldehyde + NAD+ + H2O <=> Imidazole-4-acetate + NADH + H+ (R04065, EC 1.2.1.3). Catalysed by aldehyde dehydrogenase (NAD+): N2599_27785.
  N-Methylhistamine <=> Methylimidazole acetaldehyde. N-Methylhistamine + H2O + Oxygen <=> Methylimidazole acetaldehyde + Ammonia + Hydrogen peroxide (R04674, EC 1.4.3.4). Catalysed by monoamine oxidase: N2599_14680.
  Mannitol <=> D-Mannitol 1-phosphate. D-Mannitol 1-phosphate + H2O <=> Mannitol + Orthophosphate (R02167, EC 3.1.3.22). Catalysed by mannitol-1-/sugar-/sorbitol-6-phosphatase: N2599_10860.
  Nicotinamide-beta-riboside <=> Nicotinamide. Nicotinamide-beta-riboside + Orthophosphate <=> Nicotinamide + alpha-D-Ribose 1-phosphate (R02294, EC 2.4.2.1). Catalysed by purine-nucleoside phosphorylase: N2599_19325.
  Nicotinamide-beta-riboside <=> Nicotinamide D-ribonucleotide. Nicotinamide D-ribonucleotide + H2O <=> Nicotinamide-beta-riboside + Orthophosphate (R02323, EC 3.1.3.5). Catalysed by 5'/3'-nucleotidase: surE; 5'-nucleotidase / UDP-sugar diphosphatase: N2599_14740.
  Nicotinamide D-ribonucleotide <=> NAD+. NAD+ + H2O <=> AMP + Nicotinamide D-ribonucleotide (R00103, EC 3.6.1.22, 3.6.1.9). Catalysed by NAD+ diphosphatase: nudC; nucleoside triphosphate diphosphatase: mazG.
  Nicotinamide D-ribonucleotide <=> NAD+. ATP + Nicotinamide D-ribonucleotide <=> Diphosphate + NAD+ (R00137, EC 2.7.7.18). Catalysed by nicotinate-nucleotide adenylyltransferase: N2599_17670.
  Nicotinamide D-ribonucleotide <=> Nicotinate D-ribonucleotide. Nicotinamide D-ribonucleotide + H2O <=> Nicotinate D-ribonucleotide + Ammonia (R02322, EC 3.5.1.42). Catalysed by nicotinamide-nucleotide amidase: N2599_09005.
  L-Rhamnose <=> L-Rhamnulose (R02437, EC 5.3.1.14). Catalysed by L-rhamnose isomerase / sugar isomerase: rhaI (N2599_24620).
  2-Dehydro-3-deoxy-L-rhamnonate <=> 2,4-Diketo-3-deoxy-L-fuconate. 2-Dehydro-3-deoxy-L-rhamnonate + NAD+ <=> 2,4-Diketo-3-deoxy-L-fuconate + NADH + H+ (R11339, EC 1.1.1.401). Catalysed by 2-dehydro-3-deoxy-L-rhamnonate dehydrogenase (NAD+): N2599_28435.
  2,4-Diketo-3-deoxy-L-fuconate <=> (S)-Lactate. 2,4-Diketo-3-deoxy-L-fuconate + H2O <=> (S)-Lactate + Pyruvate (R10691, EC 3.7.1.26). Catalysed by 2,4-didehydro-3-deoxy-L-rhamnonate hydrolase: N2599_18130.
  Deoxycytidine <=> Deoxyuridine. Deoxycytidine + H2O <=> Deoxyuridine + Ammonia (R02485, EC 3.5.4.5). Catalysed by cytidine deaminase: N2599_19320.
  Deoxyuridine <=> dUMP. ATP + Deoxyuridine <=> ADP + dUMP (R02099, EC 2.7.1.21). Catalysed by thymidine kinase: N2599_11870.
  Deoxyuridine <=> dUMP. dUMP + H2O <=> Deoxyuridine + Orthophosphate (R02102, EC 3.1.3.5, 3.1.3.89). Catalysed by 5'/3'-nucleotidase: surE; 5'-nucleotidase: N2599_04295; 5'-nucleotidase / UDP-sugar diphosphatase: N2599_14740.
  Deoxyuridine <=> Uracil. Deoxyuridine + Orthophosphate <=> Uracil + 2-Deoxy-D-ribose 1-phosphate (R02484, EC 2.4.2.4, 2.4.2.1). Catalysed by thymidine phosphorylase: N2599_15865, deoA; purine-nucleoside phosphorylase: N2599_19325.
  (R)-Lactaldehyde <=> Methylglyoxal. (R)-Lactaldehyde + NAD+ <=> Methylglyoxal + NADH + H+ (R02527, EC 1.1.1.79). Catalysed by glyoxylate/hydroxypyruvate reductase: N2599_19250, N2599_27775.
  (R)-S-Lactoylglutathione <=> Methylglyoxal. (R)-S-Lactoylglutathione <=> Glutathione + Methylglyoxal (R02530, EC 4.4.1.5). Catalysed by lactoylglutathione lyase: N2599_00565, N2599_09350.
  beta-D-Fructose 6-phosphate <=> alpha-D-Glucose 6-phosphate. alpha-D-Glucose 6-phosphate <=> beta-D-Fructose 6-phosphate (R02740, EC 5.3.1.9). Catalysed by glucose-6-phosphate isomerase: pgi.
  2-Deoxy-D-ribose 1-phosphate <=> 2-Deoxy-D-ribose 5-phosphate (R02749, EC 5.4.2.7). Catalysed by phosphopentomutase: N2599_19355.
  2-Deoxy-D-ribose 5-phosphate <=> D-Glyceraldehyde 3-phosphate. 2-Deoxy-D-ribose 5-phosphate <=> D-Glyceraldehyde 3-phosphate + Acetaldehyde (R01066, EC 4.1.2.4). Catalysed by deoxyribose-phosphate aldolase: deoC (N2599_19330).
  2-Deoxy-D-ribose 5-phosphate <=> Deoxyribose. 2-Deoxy-D-ribose 5-phosphate + ADP <=> Deoxyribose + ATP (R02750, EC 2.7.1.15). Catalysed by ribokinase: N2599_00280, N2599_28525.
